bin33_IDBA_re-assembly_contigs.fa_assembly.RAST.mdl (vicru93/Community-scale-metabolic-modelling-in-AD): Reactions with no subsystem (part 2 of 2)
Organism: an organism or community that the file does not name
114 reactions and 238 genes.

reaction | equation | compartment | EC | gene rule | PMID
isohexadecanoyl-phosphatidylserine decarboxylase | 2 H+ + Diisohexadecanoylphosphatidylserine => CO2 + Diisohexadecanoylphosphatidylethanolamine | cytosol | 4.1.1.65 | bin33_IDBA_re-assembly_contigs.fa_assembly.RAST.CDS.1351_mRNA and bin33_IDBA_re-assembly_contigs.fa_assembly.RAST.CDS.1351 | -
Isomaltose 6-alpha-D-glucanohydrolase | H2O + Brachiose => 2 D-Glucose | cytosol | 3.2.1.10 | bin33_IDBA_re-assembly_contigs.fa_assembly.RAST.CDS.1723 and bin33_IDBA_re-assembly_contigs.fa_assembly.RAST.CDS.1723_mRNA | -
beta-glucosidase (methyl-alpha-D-glucoside) | H2O + alpha-Methyl-D-glucoside <=> D-Glucose + Methanol | cytosol | 3.2.1.21 | bin33_IDBA_re-assembly_contigs.fa_assembly.RAST.CDS.342 and bin33_IDBA_re-assembly_contigs.fa_assembly.RAST.CDS.342_mRNA and bin33_IDBA_re-assembly_contigs.fa_assembly.RAST.CDS.1522_mRNA and bin33_IDBA_re-assembly_contigs.fa_assembly.RAST.CDS.1522 and bin33_IDBA_re-assembly_contigs.fa_assembly.RAST.CDS.1520 | -
beta-glucosidase | H2O + beta-Methylglucoside <=> D-Glucose + Methanol | cytosol | 3.2.1.21 | bin33_IDBA_re-assembly_contigs.fa_assembly.RAST.CDS.342 and bin33_IDBA_re-assembly_contigs.fa_assembly.RAST.CDS.342_mRNA and bin33_IDBA_re-assembly_contigs.fa_assembly.RAST.CDS.1522_mRNA and bin33_IDBA_re-assembly_contigs.fa_assembly.RAST.CDS.1522 and bin33_IDBA_re-assembly_contigs.fa_assembly.RAST.CDS.1520 | -
isotetradecanoyl-1-acylglycerol-3-phosphate O-acyltransferase | fa1coa + 1-isotetradecanoyl-sn-glycerol 3-phosphate => CoA + H+ + 1,2-diisotetradecanoyl-sn-glycerol 3-phosphate | cytosol | 2.3.1.51 | bin33_IDBA_re-assembly_contigs.fa_assembly.RAST.CDS.955 | -
isotetradecanoyl-phosphatidate cytidylyltransferase | CTP + 1,2-diisotetradecanoyl-sn-glycerol 3-phosphate => PPi + H+ + CDP-1,2-diisotetradecanoylglycerol | cytosol | 2.7.7.41 | bin33_IDBA_re-assembly_contigs.fa_assembly.RAST.CDS.402 and bin33_IDBA_re-assembly_contigs.fa_assembly.RAST.CDS.402_mRNA | -
isotetradecanoyl-Diacylglycerol kinase | ATP + 1,2-Diisotetradecanoyl-sn-glycerol <=> ADP + 1,2-diisotetradecanoyl-sn-glycerol 3-phosphate | cytosol | 2.7.1.107 | bin33_IDBA_re-assembly_contigs.fa_assembly.RAST.CDS.122_mRNA and bin33_IDBA_re-assembly_contigs.fa_assembly.RAST.CDS.122 | -
7-methyl-3-oxo-octanoyl-ACP:NADP+ oxidoreductase | NADPH + H+ + 7-methyl-3-oxo-octanoyl-ACP <=> NADP + 7-methyl-3-hydroxy-octanoyl-ACP | cytosol | 1.1.1.0 | bin33_IDBA_re-assembly_contigs.fa_assembly.RAST.CDS.193 and bin33_IDBA_re-assembly_contigs.fa_assembly.RAST.CDS.193_mRNA | -
aldehyde dehydrogenase (aminoacetaldehyde, NAD) | H2O + NAD + Aminoacetaldehyde => NADH + Glycine + 2 H+ | cytosol | - | bin33_IDBA_re-assembly_contigs.fa_assembly.RAST.CDS.812 and bin33_IDBA_re-assembly_contigs.fa_assembly.RAST.CDS.812_mRNA | -
aminopeptidase | H2O + Ala-Leu => L-Alanine + L-Leucine | cytosol | 3.4.13.18 | (bin33_IDBA_re-assembly_contigs.fa_assembly.RAST.CDS.690 and bin33_IDBA_re-assembly_contigs.fa_assembly.RAST.CDS.690_mRNA) or (bin33_IDBA_re-assembly_contigs.fa_assembly.RAST.CDS.825 and bin33_IDBA_re-assembly_contigs.fa_assembly.RAST.CDS.825_mRNA) | -
14-methyl-3-oxo-pentadecanoyl-ACP:NADP+ oxidoreductase | NADPH + H+ + 14-methyl-3-oxo-pentadecanoyl-ACP <=> NADP + 14-methyl-3-hydroxy-pentadecanoyl-ACP | cytosol | 1.1.1.0 | bin33_IDBA_re-assembly_contigs.fa_assembly.RAST.CDS.193 and bin33_IDBA_re-assembly_contigs.fa_assembly.RAST.CDS.193_mRNA | -
anteisopentadecanoyl-phosphatidylserine decarboxylase | 2 H+ + Dianteisopentadecanoylphosphatidylserine => CO2 + Dianteisopentadecanoylphosphatidylethanolamine | cytosol | 4.1.1.65 | bin33_IDBA_re-assembly_contigs.fa_assembly.RAST.CDS.1351_mRNA and bin33_IDBA_re-assembly_contigs.fa_assembly.RAST.CDS.1351 | -
dTDP-6-deoxy-L-mannose:NADP+ 4-oxidoreductase | NADP + GDP-L-rhamnose <=> NADPH + H+ + GDP-4-oxo-L-rhamnose | cytosol | 1.1.1.133 | bin33_IDBA_re-assembly_contigs.fa_assembly.RAST.CDS.538 and bin33_IDBA_re-assembly_contigs.fa_assembly.RAST.CDS.454_mRNA and bin33_IDBA_re-assembly_contigs.fa_assembly.RAST.CDS.454 and bin33_IDBA_re-assembly_contigs.fa_assembly.RAST.CDS.538_mRNA | -
6-methyl-3-oxo-octanoyl-ACP:NADP+ oxidoreductase | NADPH + H+ + 6-methyl-3-oxo-octanoyl-ACP <=> NADP + 6-methyl-3-hydroxy-octanoyl-ACP | cytosol | 1.1.1.0 | bin33_IDBA_re-assembly_contigs.fa_assembly.RAST.CDS.193 and bin33_IDBA_re-assembly_contigs.fa_assembly.RAST.CDS.193_mRNA | -
12-methyl-3-oxo-tetra-decanoyl-ACP:NADP+ oxidoreductase | NADPH + H+ + 12-methyl-3-oxo-tetra-decanoyl-ACP <=> NADP + 12-methyl-3-hydroxy-tetra-decanoyl-ACP | cytosol | 1.1.1.0 | bin33_IDBA_re-assembly_contigs.fa_assembly.RAST.CDS.193 and bin33_IDBA_re-assembly_contigs.fa_assembly.RAST.CDS.193_mRNA | -
isohexadecanoyl-Diacylglycerol kinase | ATP + 1,2-Diisohexadecanoyl-sn-glycerol => ADP + 1,2-diisohexadecanoyl-sn-glycerol 3-phosphate | cytosol | 2.7.1.107 | bin33_IDBA_re-assembly_contigs.fa_assembly.RAST.CDS.122_mRNA and bin33_IDBA_re-assembly_contigs.fa_assembly.RAST.CDS.122 | -
isohexadecanoyl-phosphatidate cytidylyltransferase | CTP + 1,2-diisohexadecanoyl-sn-glycerol 3-phosphate => PPi + H+ + CDP-1,2-diisohexadecanoylglycerol | cytosol | 2.7.7.41 | bin33_IDBA_re-assembly_contigs.fa_assembly.RAST.CDS.402 and bin33_IDBA_re-assembly_contigs.fa_assembly.RAST.CDS.402_mRNA | -
anteisoheptadecanoyl-1-acylglycerol-3-phosphate O-acyltransferase | fa12coa + 1-anteisoheptadecanoyl-sn-glycerol 3-phosphate => CoA + H+ + 1,2-dianteisoheptadecanoyl-sn-glycerol 3-phosphate | cytosol | 2.3.1.51 | bin33_IDBA_re-assembly_contigs.fa_assembly.RAST.CDS.955 | -
14-methyl-3-oxo-hexa-decanoyl-ACP:NADP+ oxidoreductase | NADPH + H+ + 14-methyl-3-oxo-hexa-decanoyl-ACP <=> NADP + 14-methyl-3-hydroxy-hexa-decanoyl-ACP | cytosol | 1.1.1.0 | bin33_IDBA_re-assembly_contigs.fa_assembly.RAST.CDS.193 and bin33_IDBA_re-assembly_contigs.fa_assembly.RAST.CDS.193_mRNA | -
Maltodextrin glucosidase (dextrin) | 5 H2O + Dextrin => 6 D-Glucose | cytosol | - | bin33_IDBA_re-assembly_contigs.fa_assembly.RAST.CDS.1723 and bin33_IDBA_re-assembly_contigs.fa_assembly.RAST.CDS.1723_mRNA | -
11-methyl-3-oxo-dodecanoyl-ACP:NADP+ oxidoreductase | NADPH + H+ + 11-methyl-3-oxo-dodecanoyl-ACP <=> NADP + 11-methyl-3-hydroxy-dodecanoyl-ACP | cytosol | 1.1.1.0 | bin33_IDBA_re-assembly_contigs.fa_assembly.RAST.CDS.193 and bin33_IDBA_re-assembly_contigs.fa_assembly.RAST.CDS.193_mRNA | -
isopentadecanoyl-phosphatidylserine decarboxylase | 2 H+ + Diisopentadecanoylphosphatidylserine => CO2 + Diisopentadecanoylphosphatidylethanolamine | cytosol | 4.1.1.65 | bin33_IDBA_re-assembly_contigs.fa_assembly.RAST.CDS.1351_mRNA and bin33_IDBA_re-assembly_contigs.fa_assembly.RAST.CDS.1351 | -
15-methyl-3-oxo-hexa-decanoyl-ACP:NADP+ oxidoreductase | NADPH + H+ + 15-methyl-3-oxo-hexa-decanoyl-ACP <=> NADP + 15-methyl-3-hydroxy-hexa-decanoyl-ACP | cytosol | 1.1.1.0 | bin33_IDBA_re-assembly_contigs.fa_assembly.RAST.CDS.193 and bin33_IDBA_re-assembly_contigs.fa_assembly.RAST.CDS.193_mRNA | -
3-Oxooctodecanoyl-ACP:malonyl-[acyl-carrier-protein] C-acyltransferase (decarboxylating) | hexadecanoyl-acp + Malonyl-acyl-carrierprotein- => CO2 + ACP + 3-Oxooctodecanoyl-ACP | cytosol | 2.3.1.0 | bin33_IDBA_re-assembly_contigs.fa_assembly.RAST.CDS.2223 and bin33_IDBA_re-assembly_contigs.fa_assembly.RAST.CDS.2223_mRNA | -
3-Hydroxyoctodecanoyl-ACP:NADP+ oxidoreductase | NADPH + H+ + 3-Oxooctodecanoyl-ACP <=> NADP + 3-Hydroxyoctodecanoyl-ACP | cytosol | 1.1.1.0 | (bin33_IDBA_re-assembly_contigs.fa_assembly.RAST.CDS.193 and bin33_IDBA_re-assembly_contigs.fa_assembly.RAST.CDS.193_mRNA) or bin33_IDBA_re-assembly_contigs.fa_assembly.RAST.CDS.2222 | -
isohexadecanoyl-1-acylglycerol-3-phosphate O-acyltransferase | fa6coa + 1-isohexadecanoyl-sn-glycerol 3-phosphate => CoA + H+ + 1,2-diisohexadecanoyl-sn-glycerol 3-phosphate | cytosol | 2.3.1.51 | bin33_IDBA_re-assembly_contigs.fa_assembly.RAST.CDS.955 | -
anteisopentadecanoyl-Diacylglycerol kinase | ATP + 1,2-Dianteisopentadecanoyl-sn-glycerol <=> ADP + 1,2-dianteisopentadecanoyl-sn-glycerol 3-phosphate | cytosol | 2.7.1.107 | bin33_IDBA_re-assembly_contigs.fa_assembly.RAST.CDS.122_mRNA and bin33_IDBA_re-assembly_contigs.fa_assembly.RAST.CDS.122 | -
anteisopentadecanoyl-phosphatidate cytidylyltransferase | CTP + 1,2-dianteisopentadecanoyl-sn-glycerol 3-phosphate => PPi + H+ + CDP-1,2-dianteisopentadecanoylglycerol | cytosol | 2.7.7.41 | bin33_IDBA_re-assembly_contigs.fa_assembly.RAST.CDS.402 and bin33_IDBA_re-assembly_contigs.fa_assembly.RAST.CDS.402_mRNA | -
9-methyl-3-oxo-decanoyl-ACP:NADP+ oxidoreductase | NADPH + H+ + 9-methyl-3-oxo-decanoyl-ACP <=> NADP + 9-methyl-3-hydroxy-decanoyl-ACP | cytosol | 1.1.1.0 | bin33_IDBA_re-assembly_contigs.fa_assembly.RAST.CDS.193 and bin33_IDBA_re-assembly_contigs.fa_assembly.RAST.CDS.193_mRNA | -
DNA synthesis | 0.516638 dATP + 0.516638 dGTP + 0.516638 dCTP + 0.516638 TTP => DNA + 2.06655 PPi | cytosol | - | bin33_IDBA_re-assembly_contigs.fa_assembly.RAST.CDS.2269 and bin33_IDBA_re-assembly_contigs.fa_assembly.RAST.CDS.905 and bin33_IDBA_re-assembly_contigs.fa_assembly.RAST.CDS.62_mRNA and bin33_IDBA_re-assembly_contigs.fa_assembly.RAST.CDS.172 and bin33_IDBA_re-assembly_contigs.fa_assembly.RAST.CDS.1191 and bin33_IDBA_re-assembly_contigs.fa_assembly.RAST.CDS.601 and bin33_IDBA_re-assembly_contigs.fa_assembly.RAST.CDS.1339 and bin33_IDBA_re-assembly_contigs.fa_assembly.RAST.CDS.1732_mRNA and bin33_IDBA_re-assembly_contigs.fa_assembly.RAST.CDS.423 and bin33_IDBA_re-assembly_contigs.fa_assembly.RAST.CDS.1732 and bin33_IDBA_re-assembly_contigs.fa_assembly.RAST.CDS.335 and bin33_IDBA_re-assembly_contigs.fa_assembly.RAST.CDS.1818_mRNA and bin33_IDBA_re-assembly_contigs.fa_assembly.RAST.CDS.779 and bin33_IDBA_re-assembly_contigs.fa_assembly.RAST.CDS.59 and bin33_IDBA_re-assembly_contigs.fa_assembly.RAST.CDS.779_mRNA and bin33_IDBA_re-assembly_contigs.fa_assembly.RAST.CDS.1937 and bin33_IDBA_re-assembly_contigs.fa_assembly.RAST.CDS.172_mRNA and bin33_IDBA_re-assembly_contigs.fa_assembly.RAST.CDS.1388_mRNA and bin33_IDBA_re-assembly_contigs.fa_assembly.RAST.CDS.59_mRNA and bin33_IDBA_re-assembly_contigs.fa_assembly.RAST.CDS.977_mRNA and bin33_IDBA_re-assembly_contigs.fa_assembly.RAST.CDS.2269_mRNA and bin33_IDBA_re-assembly_contigs.fa_assembly.RAST.CDS.2059_mRNA and bin33_IDBA_re-assembly_contigs.fa_assembly.RAST.CDS.335_mRNA and bin33_IDBA_re-assembly_contigs.fa_assembly.RAST.CDS.1211 and bin33_IDBA_re-assembly_contigs.fa_assembly.RAST.CDS.1868 and bin33_IDBA_re-assembly_contigs.fa_assembly.RAST.CDS.423_mRNA and bin33_IDBA_re-assembly_contigs.fa_assembly.RAST.CDS.62 and bin33_IDBA_re-assembly_contigs.fa_assembly.RAST.CDS.977 and bin33_IDBA_re-assembly_contigs.fa_assembly.RAST.CDS.1388 and bin33_IDBA_re-assembly_contigs.fa_assembly.RAST.CDS.1818 and bin33_IDBA_re-assembly_contigs.fa_assembly.RAST.CDS.1737 and bin33_IDBA_re-assembly_contigs.fa_assembly.RAST.CDS.1868_mRNA and bin33_IDBA_re-assembly_contigs.fa_assembly.RAST.CDS.1339_mRNA and bin33_IDBA_re-assembly_contigs.fa_assembly.RAST.CDS.601_mRNA and bin33_IDBA_re-assembly_contigs.fa_assembly.RAST.CDS.1211_mRNA and bin33_IDBA_re-assembly_contigs.fa_assembly.RAST.CDS.1737_mRNA and bin33_IDBA_re-assembly_contigs.fa_assembly.RAST.CDS.1937_mRNA and bin33_IDBA_re-assembly_contigs.fa_assembly.RAST.CDS.2059 and bin33_IDBA_re-assembly_contigs.fa_assembly.RAST.CDS.905_mRNA and bin33_IDBA_re-assembly_contigs.fa_assembly.RAST.CDS.1191_mRNA | -
isotetradecanoyl-phosphatidylserine decarboxylase | 2 H+ + Diisotetradecanoylphosphatidylserine => CO2 + Diisotetradecanoylphosphatidylethanolamine | cytosol | 4.1.1.65 | bin33_IDBA_re-assembly_contigs.fa_assembly.RAST.CDS.1351_mRNA and bin33_IDBA_re-assembly_contigs.fa_assembly.RAST.CDS.1351 | -
anteisopentadecanoyl-1-acylglycerol-3-phosphate O-acyltransferase | fa4coa + 1-anteisopentadecanoyl-sn-glycerol 3-phosphate => CoA + H+ + 1,2-dianteisopentadecanoyl-sn-glycerol 3-phosphate | cytosol | 2.3.1.51 | bin33_IDBA_re-assembly_contigs.fa_assembly.RAST.CDS.955 | -
peptide-methionine:thioredoxin-disulfide S-oxidoreductase | H2O + trdox + Peptide-L-methionine <=> trdrd + Peptide-L-methionine (R)-S-oxide | cytosol | 1.8.4.12 | bin33_IDBA_re-assembly_contigs.fa_assembly.RAST.CDS.1677_mRNA and bin33_IDBA_re-assembly_contigs.fa_assembly.RAST.CDS.1677 | -
anteisoheptadecanoyl-phosphatidylserine decarboxylase | 2 H+ + Dianteisoheptadecanoylphosphatidylserine => CO2 + Dianteisoheptadecanoylphosphatidylethanolamine | cytosol | 4.1.1.65 | bin33_IDBA_re-assembly_contigs.fa_assembly.RAST.CDS.1351_mRNA and bin33_IDBA_re-assembly_contigs.fa_assembly.RAST.CDS.1351 | -
isopentadecanoyl-1-acylglycerol-3-phosphate O-acyltransferase | fa3coa + 1-isopentadecanoyl-sn-glycerol 3-phosphate => CoA + H+ + 1,2-diisopentadecanoyl-sn-glycerol 3-phosphate | cytosol | 2.3.1.51 | bin33_IDBA_re-assembly_contigs.fa_assembly.RAST.CDS.955 | -
3-(indol-3-yl)pyruvate:ferredoxin oxidoreductase (decarboxylating,CoA-indole-acetylating) | CoA + Indolepyruvate + Oxidizedferredoxin <=> CO2 + S-2-(Indol-3-yl)acetyl-CoA + Reducedferredoxin | cytosol | 1.2.7.8 | bin33_IDBA_re-assembly_contigs.fa_assembly.RAST.CDS.468_mRNA and bin33_IDBA_re-assembly_contigs.fa_assembly.RAST.CDS.469 and bin33_IDBA_re-assembly_contigs.fa_assembly.RAST.CDS.469_mRNA and bin33_IDBA_re-assembly_contigs.fa_assembly.RAST.CDS.468 | -
6-methyl-3-oxo-heptanoyl-ACP:NADP+ oxidoreductase | NADPH + H+ + 6-methyl-3-oxo-heptanoyl-ACP <=> NADP + 6-methyl-3-hydroxy-heptanoyl-ACP | cytosol | 1.1.1.0 | bin33_IDBA_re-assembly_contigs.fa_assembly.RAST.CDS.193 and bin33_IDBA_re-assembly_contigs.fa_assembly.RAST.CDS.193_mRNA | -
1,4-alpha-glucan-branching enzyme | Phosphate + Glycogen <=> Glucose-1-phosphate + glycogen(n-1) | cytosol | - | bin33_IDBA_re-assembly_contigs.fa_assembly.RAST.CDS.1389 and bin33_IDBA_re-assembly_contigs.fa_assembly.RAST.CDS.1389_mRNA | -
mRNA synthesis | 0.524959 ATP + 0.647183 GTP + 0.398729 CTP + 0.430787 UTP => mRNA + 2.00166 PPi | cytosol | - | bin33_IDBA_re-assembly_contigs.fa_assembly.RAST.CDS.61 and bin33_IDBA_re-assembly_contigs.fa_assembly.RAST.CDS.61_mRNA and bin33_IDBA_re-assembly_contigs.fa_assembly.RAST.CDS.1869_mRNA and bin33_IDBA_re-assembly_contigs.fa_assembly.RAST.CDS.686_mRNA and bin33_IDBA_re-assembly_contigs.fa_assembly.RAST.CDS.1824 and bin33_IDBA_re-assembly_contigs.fa_assembly.RAST.CDS.1722_mRNA and bin33_IDBA_re-assembly_contigs.fa_assembly.RAST.CDS.719_mRNA and bin33_IDBA_re-assembly_contigs.fa_assembly.RAST.CDS.686 and bin33_IDBA_re-assembly_contigs.fa_assembly.RAST.CDS.719 and bin33_IDBA_re-assembly_contigs.fa_assembly.RAST.CDS.1869 and bin33_IDBA_re-assembly_contigs.fa_assembly.RAST.CDS.1192 and bin33_IDBA_re-assembly_contigs.fa_assembly.RAST.CDS.1192_mRNA and bin33_IDBA_re-assembly_contigs.fa_assembly.RAST.CDS.1824_mRNA and bin33_IDBA_re-assembly_contigs.fa_assembly.RAST.CDS.1722 | -
isoheptadecanoyl-phosphatidylserine decarboxylase | 2 H+ + Diisoheptadecanoylphosphatidylserine => CO2 + Diisoheptadecanoylphosphatidylethanolamine | cytosol | 4.1.1.65 | bin33_IDBA_re-assembly_contigs.fa_assembly.RAST.CDS.1351_mRNA and bin33_IDBA_re-assembly_contigs.fa_assembly.RAST.CDS.1351 | -
8-methyl-3-oxo-decanoyl-ACP:NADP+ oxidoreductase | NADPH + H+ + 8-methyl-3-oxo-decanoyl-ACP <=> NADP + 8-methyl-3-hydroxy-decanoyl-ACP | cytosol | 1.1.1.0 | bin33_IDBA_re-assembly_contigs.fa_assembly.RAST.CDS.193 and bin33_IDBA_re-assembly_contigs.fa_assembly.RAST.CDS.193_mRNA | -
4-methyl-3-oxo-hexanoyl-ACP:NADP+ oxidoreductase | NADPH + H+ + 4-methyl-3-oxo-hexanoyl-ACP <=> NADP + 4-methyl-3-hydroxy-hexanoyl-ACP | cytosol | 1.1.1.0 | bin33_IDBA_re-assembly_contigs.fa_assembly.RAST.CDS.193 and bin33_IDBA_re-assembly_contigs.fa_assembly.RAST.CDS.193_mRNA | -
Cystathionine L-homocysteine-lyase (deaminating) | H2O + Cystathionine => NH3 + Pyruvate + Homocysteine | cytosol | 4.4.1.8 | bin33_IDBA_re-assembly_contigs.fa_assembly.RAST.CDS.1909_mRNA and bin33_IDBA_re-assembly_contigs.fa_assembly.RAST.CDS.1909 | -
10-methyl-3-oxo-dodecanoyl-ACP:NADP+ oxidoreductase | NADPH + H+ + 10-methyl-3-oxo-dodecanoyl-ACP <=> NADP + 10-methyl-3-hydroxy-dodecanoyl-ACP | cytosol | 1.1.1.0 | bin33_IDBA_re-assembly_contigs.fa_assembly.RAST.CDS.193 and bin33_IDBA_re-assembly_contigs.fa_assembly.RAST.CDS.193_mRNA | -
12-methyl-3-oxo-tridecanoyl-ACP:NADP+ oxidoreductase | NADPH + H+ + 12-methyl-3-oxo-tridecanoyl-ACP <=> NADP + 12-methyl-3-hydroxy-tridecanoyl-ACP | cytosol | 1.1.1.0 | bin33_IDBA_re-assembly_contigs.fa_assembly.RAST.CDS.193 and bin33_IDBA_re-assembly_contigs.fa_assembly.RAST.CDS.193_mRNA | -
palmitoyl-1-acylglycerol-3-phosphate O-acyltransferase | Palmitoyl-CoA + 1-hexadecanoyl-sn-glycerol 3-phosphate => CoA + 1,2-dihexadecanoyl-sn-glycerol 3-phosphate | cytosol | 2.3.1.51 | bin33_IDBA_re-assembly_contigs.fa_assembly.RAST.CDS.955 | -
[c0] | Formate + 2 H+ + Oxidized-Factor-F420 <=> CO2 + Reduced-Factor-F420 | cytosol | 1.17.98.3 | bin33_IDBA_re-assembly_contigs.fa_assembly.RAST.CDS.1229 and bin33_IDBA_re-assembly_contigs.fa_assembly.RAST.CDS.1229_mRNA | -
trans,trans,cis-geranylgeranyl-diphosphate:isopentenyl-diphosphategeranylgeranylcistransferase | Isopentenyldiphosphate + trans,trans,cis-Geranylgeranyl diphosphate => PPi + H+ + ditrans,dicis-Pentaprenyl diphosphate | cytosol | 2.5.1.-, 2.5.1.31 | bin33_IDBA_re-assembly_contigs.fa_assembly.RAST.CDS.403 and bin33_IDBA_re-assembly_contigs.fa_assembly.RAST.CDS.403_mRNA | -
ditrans,dicis-pentaprenyl-diphosphate:isopentenyl-diphosphatepentaprenylcistransferase | Isopentenyldiphosphate + ditrans,dicis-Pentaprenyl diphosphate => PPi + H+ + ditrans,tricis-Hexaprenyl diphosphate | cytosol | 2.5.1.-, 2.5.1.31 | bin33_IDBA_re-assembly_contigs.fa_assembly.RAST.CDS.403 and bin33_IDBA_re-assembly_contigs.fa_assembly.RAST.CDS.403_mRNA | -
ditrans,tricis-hexaprenyl-diphosphate:isopentenyl-diphosphatehexaprenylcistransferase | Isopentenyldiphosphate + ditrans,tricis-Hexaprenyl diphosphate => PPi + H+ + ditrans,tetracis-Heptaprenyl diphosphate | cytosol | 2.5.1.-, 2.5.1.31 | bin33_IDBA_re-assembly_contigs.fa_assembly.RAST.CDS.403 and bin33_IDBA_re-assembly_contigs.fa_assembly.RAST.CDS.403_mRNA | -
ditrans,tetracis-heptaprenyl-diphosphate:isopentenyl-diphosphateheptaprenylcistransferase | Isopentenyldiphosphate + ditrans,tetracis-Heptaprenyl diphosphate => PPi + H+ + ditrans,pentacis-Octaprenyl diphosphate | cytosol | 2.5.1.-, 2.5.1.31 | bin33_IDBA_re-assembly_contigs.fa_assembly.RAST.CDS.403 and bin33_IDBA_re-assembly_contigs.fa_assembly.RAST.CDS.403_mRNA | -
ditrans,pentacis-octaprenyl-diphosphate:isopentenyl-diphosphateoctaprenylcistransferase | Isopentenyldiphosphate + ditrans,pentacis-Octaprenyl diphosphate => PPi + H+ + ditrans,hexacis-Nonaprenyl diphosphate | cytosol | 2.5.1.-, 2.5.1.31 | bin33_IDBA_re-assembly_contigs.fa_assembly.RAST.CDS.403 and bin33_IDBA_re-assembly_contigs.fa_assembly.RAST.CDS.403_mRNA | -
ditrans,hexacis-nonaprenyl-diphosphate:isopentenyl-diphosphatenonaprenylcistransferase | Isopentenyldiphosphate + ditrans,hexacis-Nonaprenyl diphosphate => PPi + H+ + all trans Decaprenyl diphosphate | cytosol | 2.5.1.-, 2.5.1.31 | bin33_IDBA_re-assembly_contigs.fa_assembly.RAST.CDS.403 and bin33_IDBA_re-assembly_contigs.fa_assembly.RAST.CDS.403_mRNA | -
di-trans,poly-cis-decaprenyl-diphosphate:isopentenyl-diphosphate undecaprenylcistransferase | Isopentenyldiphosphate + all trans Decaprenyl diphosphate => PPi + H+ + Bactoprenyl diphosphate | cytosol | 2.5.1.-, 2.5.1.31 | bin33_IDBA_re-assembly_contigs.fa_assembly.RAST.CDS.403 and bin33_IDBA_re-assembly_contigs.fa_assembly.RAST.CDS.403_mRNA | -
rxn04132 | H2O + 5-Hydroxyisourate => CO2 + H+ + (R)-Allantoin | cytosol | - | - | -
rxn04133 | H2O + 5-Hydroxyisourate => CO2 + H+ + Allantoin | cytosol | - | - | -
RXN-13329 | NH3 + Glyoxalate => H2O + Iminoglycine | cytosol | - | - | -
Spermidine synthase | S-Adenosyl-L-methionine + Putrescine => CO2 + 5-Methylthioadenosine + Spermidine | cytosol | - | - | -
rxn12008 | all-trans-Heptaprenyl diphosphate + Isopentenyldiphosphate => Farnesylfarnesylgeraniol + PPi + H+ | cytosol | 2.5.1.- | - | -
stearoyl-cardiolipin synthase | 2 Phosphatidylglycerol dioctadecanoyl => Glycerol + Stearoylcardiolipin (B. subtilis) | cytosol | - | - | -
TECA4S | 30 UDP-N-acetyl-D-galactosamine + H2O + 30 UDP-glucose => 30 UDP + 30 H+ + 30 UMP + tcam | cytosol | - | - | -
stearoyl-UDP-glucosyltransferase (monoglucosyl) | UDP-glucose + 1,2-Diacyl-sn-glycerol dioctadecanoyl => Monoglucosyl-1,2 distearoylglycerol + UDP | cytosol | - | - | -
stearoyl-UDP-glucosyltransferase (diglucosyl) | UDP-glucose + Monoglucosyl-1,2 distearoylglycerol => UDP + Diglucosyl-1,2 distearoylglycerol | cytosol | - | - | -
stearoyl-lipoteichoic acid synthesis (n=24), linked, unsubstituted | 24 CDPglycerol + Diglucosyl-1,2 distearoylglycerol => 24 CMP + 24 H+ + Stearoyllipoteichoic acid (n=24), linked, unsubstituted | cytosol | 2.7.8.12 | - | -
stearoyl-lipoteichoic acid synthesis (n=24), linked, N-acetylglucosamine substituted | 24 UDP-N-acetylglucosamine + Stearoyllipoteichoic acid (n=24), linked, unsubstituted => 24 UDP + Stearoyllipoteichoic acid (n=24), linked, N-acetyl-D-glucosamine | cytosol | 2.7.8.- | - | -
stearoyl-lipoteichoic acid synthesis (n=24), linked, glucose substituted | 24 UDP-glucose + Stearoyllipoteichoic acid (n=24), linked, unsubstituted => 24 UDP + Stearoyllipoteichoic acid (n=24), linked, glucose substituted | cytosol | 2.4.1.52 | - | -
stearoyl-lipoteichoic acid synthesis (n=24), unlinked, D-alanine substituted | 24 ATP + 24 D-Alanine + Stearoyllipoteichoic acid (n=24), linked, unsubstituted => 24 PPi + 24 AMP + 48 H+ + Stearoyllipoteichoic acid (n=24), linked, D-alanine substituted | cytosol | - | - | -
CDP-glycerol:poly(glycerophosphate) glycerophosphotransferase | 45 CDPglycerol + N-Acetyl-beta-D-mannosaminyl-1,4-N-acetyl-D- glucosaminyldiphosphoundecaprenol => 45 CMP + 45 H+ + Prenol-45n teichoic acid | cytosol | 2.7.8.12 | - | -
Poly(glycerol-phosphate) alpha-glucosyltransferase | 45 UDP-glucose + Prenol-45n teichoic acid => 45 UDP + Prenol-45n teichoic acid-glucose substituted | cytosol | 2.4.1.52 | - | -
D-alanine-poly(phosphoribitol) ligase | 45 ATP + 45 D-Alanine + Prenol-45n teichoic acid => 45 PPi + 45 AMP + 90 H+ + Prenol-45n teichoic acid-alanine substituted | cytosol | 6.1.1.13 | - | -